type I lipoteichoic acid biosynthesis (S. aureus) in an organism or community that the file does not name
Subsystem of output_orthofinder_from_ec042 (PaulineGHG/aucomana), a genome-scale metabolic model of an organism or community that the file does not name. It holds 5 reactions and 7 genes.

reaction | equation | compartment | EC | gene rule | PMID
diacylglycerol kinase | ATP + a 1,2-diacyl-sn-glycerol → a 1,2-diacyl-sn-glycerol 3-phosphate + ADP + H+ | cytosol | - | EcHS_A4282 | -
phosphatidate cytidylyltransferase | H+ + CTP + a 1,2-diacyl-sn-glycerol 3-phosphate → a CDP-diacylglycerol + diphosphate | cytosol | - | EcHS_A0177 | -
CDP-diacylglycerol--glycerol-3-phosphate 3-phosphatidyltransferase | a CDP-diacylglycerol + sn-glycerol 3-phosphate → CMP + 1-(3-sn-phosphatidyl)-sn-glycerol 3-phosphate + H+ | cytosol | - | EcHS_A2010 | -
phosphatidylglycerophosphatase B | 1-(3-sn-phosphatidyl)-sn-glycerol 3-phosphate + H2O → an L-1-phosphatidyl-sn-glycerol + phosphate | cytosol | - | (EcHS_A1389) or (EcHS_A0489) | -
UTP--glucose-1-phosphate uridylyltransferase | α-D-glucopyranose 1-phosphate + H+ + UTP ⇌ UDP-α-D-glucose + diphosphate | cytosol | - | (EcHS_A1344) or (EcHS_A2202) | -

Genes: EcHS_A0177, EcHS_A4282, EcHS_A1344, EcHS_A2202, EcHS_A1389, EcHS_A0489, EcHS_A2010